mko_bigg_model (xinlia/BuildGEM): Glycerophospholipid metabolism
Organism: Methylomonas koyamae
7 reactions.
The model file names no subsystems; reactions are grouped by the subsystem or pathway that their identifiers have in BiGG, VMH, KEGG or MetaCyc, so a group may be only a fragment of its pathway.

- Sn-Glycero-3-phosphocholine + H2O => Choline C5H14NO + Glycerol 3-phosphate + H+ in the cytosol. Glycerophosphodiester phosphodiesterase (Glycerophosphocholine) (EC 3.1.4.2, 3.1.4.46), no gene assigned.
- Glycerophosphoglycerol + H2O => Glycerol 3-phosphate + Glycerol + H+ in the cytosol. Glycerophosphodiester phosphodiesterase (Glycerophosphoglycerol) (EC 3.1.4.46), no gene assigned.
- Sn-Glycero-3-phosphoethanolamine + H2O => Ethanolamine + Glycerol 3-phosphate + H+ in the cytosol. Glycerophosphodiester phosphodiesterase (Glycerophosphoethanolamine) (EC 3.1.4.2, 3.1.4.46), no gene assigned.
- Glycerophosphoserine + H2O => Glycerol 3-phosphate + H+ + L-Serine in the cytosol. Glycerophosphodiester phosphodiesterase (Glycerophosphoserine) (EC 3.1.4.46), no gene assigned.
- Phosphatidyl-N-methylethanolamine + S-Adenosyl-L-methionine => Phosphatidyl-N-dimethylethanolamine + S-Adenosyl-L-homocysteine + 2 H+ in the cytosol. RE0066 (EC 2.1.1.103, 2.1.1.16, 2.1.1.71), no gene assigned.
- Phosphatidyl-N-dimethylethanolamine + S-Adenosyl-L-methionine => Phosphatidylcholine + S-Adenosyl-L-homocysteine in the cytosol. RE3511 (EC 2.1.1.16, 2.1.1.71), no gene assigned.
- Dihydroxyacetone phosphate + H+ + Nicotinamide adenine dinucleotide - reduced => Glycerol 3-phosphate + Nicotinamide adenine dinucleotide in the cytosol. Glycerol 3 phosphate dehydrogenase  NAD (EC 1.1.1.8, 1.1.1.94), no gene assigned.